Organism: Escherichia coli (strain 55989 / EAEC)
Category: Metabolite Pathway / Metabolic
Propagated by homology from SMP0641444

Description:
Phospholipids are membrane components in E. coli. The major phospholipids of E. coli are phosphatidylethanolamine, phosphatidylglycerol, and cardiolipin. All phospholipids contain sn-glycerol-3-phosphate esterified with fatty acids at the sn-1 and sn-2 positions. The reaction starts from a glycerone phosphate (dihydroxyacetone phosphate) produced in glycolysis. The glycerone phosphate is transformed into an sn-glycerol 3-phosphate (glycerol 3 phosphate) by NADPH-driven glycerol-3-phosphate dehydrogenase. sn-Glycerol 3-phosphate is transformed to a 1-acyl-sn-glycerol 3-phosphate (lysophosphatidic acid). This can be achieved by an sn-glycerol-3-phosphate acyltransferase that interacts either with a long-chain acyl-CoA or with an acyl-[acp]. The 1-acyl-sn-glycerol 3-phosphate is transformed into a 1,2-diacyl-sn-glycerol 3-phosphate (phosphatidic acid) through a 1-acylglycerol-3-phosphate O-acyltransferase. This compound is then converted into a CPD-diacylglycerol through a CTP phosphatidate cytididyltransferase. CPD-diacylglycerol can be transformed either into an L-1-phosphatidylserine or an L-1-phosphatidylglycerol-phosphate through a phosphatidylserine synthase or a phosphatidylglycerophosphate synthase, respectively. The L-1-phosphatidylserine transforms into L-1-phosphatidylethanolamine through a phosphatidylserine decarboxylase. On the other hand, L-1-phosphatidylglycerol-phosphate gets transformed into an L-1-phosphatidyl-glycerol through a phosphatidylglycerophosphatase. These 2 products combine to produce a cardiolipin and an ethanolamine. The L-1 phosphatidyl-glycerol can also interact with cardiolipin synthase resulting in a glycerol and a cardiolipin.

References:
PMID 19165319

Pathway: Cardiolipin Biosynthesis CL(16:1(9Z)/14:0/14:0/16:1(9Z)) (SMP0670265)